Fatty Acid Degradation in an organism or community that the file does not name
Subsystem of SRR9205809.asm1 (Gibbons-Lab/2021_microbiome_course_data), a genome-scale metabolic model of an organism or community that the file does not name. It holds 5 reactions and 6 genes.
The model file names no subsystems; reactions are grouped by the subsystem or pathway that their identifiers have in BiGG, VMH, KEGG or MetaCyc, so a group may be only a fragment of its pathway.

reaction | equation | compartment | EC | gene rule | PMID
Acyl-CoA dehydrogenase (butanoyl-CoA) | Crotonoyl-CoA + H+ + NADH => Butanoyl-CoA + NAD+ | cytosol | 1.3.1.44, 1.3.1.9, 1.3.99.2 | k141_27_154 | -
Acyl-CoA dehydrogenase (hexanoyl-CoA) | H+ + Trans-Hex-2-enoyl-CoA + NADH <=> Hexanoyl-CoA (n-C6:0CoA) + NAD+ | cytosol | 1.3.1.44 | k141_27_154 | -
Acyl-CoA dehydrogenase (octanoyl-CoA) | NAD+ + Octanoyl-CoA (n-C8:0CoA) <=> H+ + NADH + Trans-Oct-2-enoyl-CoA | cytosol | 1.3.99.3 | k141_27_154 | -
Fatty acid  CoA ligase  tetradecanoate | ATP + CoA + Tetradecanoate (n-C14:0) => AMP + Diphosphate + Tetradecanoyl-CoA (n-C14:0CoA) | cytosol | - | k141_30_153 or k141_48_494 or k141_49_53 or k141_58_32 or k141_62_33 | -
Acyl-CoA dehydrogenase (tetradecanoyl-CoA) | NAD+ + Tetradecanoyl-CoA (n-C14:0CoA) <=> H+ + NADH + Trans-Tetradec-2-enoyl-CoA | cytosol | 1.3.99.3 | k141_27_154 | -

Genes: k141_27_154, k141_30_153, k141_48_494, k141_49_53, k141_58_32, k141_62_33